GCA_000012845.1 (dienerlab/2026_strain_course): L-threonine degradation III (to methylglyoxal)
Organism: an organism or community that the file does not name
4 reactions and 1 gene.

1. Tyramine:oxygen oxidoreductase(deaminating)(flavin-containing), EC 1.4.3.4
   H2O + O2 + Tyramine → H2O2 + NH3 + 4-Hydroxyphenylacetaldehyde  (cytosol)
   Genes: CP000140_1_642

2. Aminoacetone:oxygen oxidoreductase(deaminating)(flavin-containing), EC 1.4.3.4
   H2O + O2 + Aminoacetone → H2O2 + NH3 + 2-Oxopropanal  (cytosol)
   Genes: CP000140_1_642

3. Phenethylamine:oxygen oxidoreductase (deaminating), EC 1.4.3.4
   H2O + O2 + Phenethylamine → H2O2 + NH3 + alpha-Tolualdehyde  (cytosol)
   Genes: CP000140_1_642

4. 4-(2-Aminoethyl)-1,2-benzenediol:oxygen oxidoreductase(deaminating)(flavin-containing), EC 1.4.3.4
   H2O + O2 + Dopamine → H2O2 + NH3 + Protocatechuatealdehyde  (cytosol)
   Genes: CP000140_1_642